# Phenylalanine metabolism - Klebsiella ornithinolytica B6
KEGG pathway ror00360
Organism: Klebsiella ornithinolytica B6 (Prokaryotes > Bacteria > Enterobacteria > Klebsiella)
Derived from the reference map by orthology, which does not show that the pathway is active here.
Class: Metabolism > Amino acid metabolism

Phenylacetate degradation, phenylaxetate => acetyl-CoA/succinyl-CoA (module M00878, complete in this genome)
Step 1: Phenylacetic acid => Phenylacetyl-CoA. ATP + Phenylacetic acid + CoA <=> AMP + Diphosphate + Phenylacetyl-CoA (R02539, EC 6.2.1.30). Catalysed by phenylacetate-CoA ligase: RORB6_07495.
Step 2: Phenylacetyl-CoA => 2-(1,2-Epoxy-1,2-dihydrophenyl)acetyl-CoA. Phenylacetyl-CoA + Oxygen + NADPH + H+ <=> 2-(1,2-Epoxy-1,2-dihydrophenyl)acetyl-CoA + H2O + NADP+ (R09838, EC 1.14.13.149). Catalysed by ring-1,2-phenylacetyl-CoA epoxidase subunit PaaA: paaA (RORB6_07550); ring-1,2-phenylacetyl-CoA epoxidase subunit PaaB: paaB (RORB6_07545); ring-1,2-phenylacetyl-CoA epoxidase subunit PaaC: RORB6_07540; ring-1,2-phenylacetyl-CoA epoxidase subunit PaaD: RORB6_07535; ring-1,2-phenylacetyl-CoA epoxidase subunit PaaE: RORB6_07530.
Step 3: 2-(1,2-Epoxy-1,2-dihydrophenyl)acetyl-CoA <=> 2-Oxepin-2(3H)-ylideneacetyl-CoA (R09837, EC 5.3.3.18). Catalysed by 2-(1,2-epoxy-1,2-dihydrophenyl)acetyl-CoA isomerase: RORB6_07515.
Step 4: 2-Oxepin-2(3H)-ylideneacetyl-CoA => 3-Oxo-5,6-dehydrosuberyl-CoA semialdehyde. 2-Oxepin-2(3H)-ylideneacetyl-CoA + H2O <=> 3-Oxo-5,6-dehydrosuberyl-CoA semialdehyde (R09836, EC 3.3.2.12). Catalysed by oxepin-CoA hydrolase / 3-oxo-5,6-dehydrosuberyl-CoA semialdehyde dehydrogenase: RORB6_07555.
Step 5: 3-Oxo-5,6-dehydrosuberyl-CoA semialdehyde => 3-Oxo-5,6-dehydrosuberyl-CoA. 3-Oxo-5,6-dehydrosuberyl-CoA semialdehyde + NADP+ + H2O <=> 3-Oxo-5,6-dehydrosuberyl-CoA + NADPH + H+ (R09820, EC 1.2.1.91). Catalysed by oxepin-CoA hydrolase / 3-oxo-5,6-dehydrosuberyl-CoA semialdehyde dehydrogenase: RORB6_07555.
Step 6: 3-Oxo-5,6-dehydrosuberyl-CoA => 5-Carboxy-2-pentenoyl-CoA. 3-Oxo-5,6-dehydrosuberyl-CoA + CoA <=> 5-Carboxy-2-pentenoyl-CoA + Acetyl-CoA (R09839, EC 2.3.1.223). Catalysed by 3-oxo-5,6-didehydrosuberyl-CoA/3-oxoadipyl-CoA thiolase: RORB6_07500; 2-(1,2-epoxy-1,2-dihydrophenyl)acetyl-CoA isomerase: RORB6_07515.
Step 7: 5-Carboxy-2-pentenoyl-CoA => (3S)-3-Hydroxyadipyl-CoA. 5-Carboxy-2-pentenoyl-CoA + H2O <=> (3S)-3-Hydroxyadipyl-CoA (R06942, EC 4.2.1.17). Catalysed by enoyl-CoA hydratase: RORB6_07520.
Step 8: (3S)-3-Hydroxyadipyl-CoA => 3-Oxoadipyl-CoA. (3S)-3-Hydroxyadipyl-CoA + NAD+ <=> 3-Oxoadipyl-CoA + NADH + H+ (R06941, EC 1.1.1.157). Catalysed by 3-hydroxybutyryl-CoA dehydrogenase: RORB6_04620, RORB6_07510.
Step 9: 3-Oxoadipyl-CoA => Succinyl-CoA. Succinyl-CoA + Acetyl-CoA <=> CoA + 3-Oxoadipyl-CoA (R00829, EC 2.3.1.174). Catalysed by 3-oxo-5,6-didehydrosuberyl-CoA/3-oxoadipyl-CoA thiolase: RORB6_07500.

Trans-cinnamate degradation, trans-cinnamate => acetyl-CoA (module M00545, complete in this genome)
Step 1: trans-Cinnamate => cis-3-(3-Carboxyethenyl)-3,5-cyclohexadiene-1,2-diol. trans-Cinnamate + Oxygen + NADH + H+ <=> cis-3-(3-Carboxyethenyl)-3,5-cyclohexadiene-1,2-diol + NAD+ (R06783, EC 1.14.12.19). Catalysed by 3-phenylpropionate/trans-cinnamate dioxygenase ferredoxin reductase component: RORB6_22680.
Step 2: cis-3-(3-Carboxyethenyl)-3,5-cyclohexadiene-1,2-diol => trans-2,3-Dihydroxycinnamate. Reaction R06785. No gene is listed for this step.
Step 3: From the substrate of step 1: trans-Cinnamate => trans-3-Hydroxycinnamate. Reaction R06781. No gene is listed for this step.
Step 4: trans-3-Hydroxycinnamate => trans-2,3-Dihydroxycinnamate. trans-3-Hydroxycinnamate + Oxygen + NADH + H+ <=> trans-2,3-Dihydroxycinnamate + H2O + NAD+ (R06787, EC 1.14.13.127). Catalysed by 3-(3-hydroxy-phenyl)propionate hydroxylase: mhpA (RORB6_04275).
Step 5: trans-2,3-Dihydroxycinnamate => 2-Hydroxy-6-ketononatrienedioate. trans-2,3-Dihydroxycinnamate + Oxygen <=> 2-Hydroxy-6-ketononatrienedioate (R06788, EC 1.13.11.16). Catalysed by 2,3-dihydroxyphenylpropionate 1,2-dioxygenase: RORB6_04280.
Step 6: 2-Hydroxy-6-ketononatrienedioate => 2-Hydroxy-2,4-pentadienoate. 2-Hydroxy-6-ketononatrienedioate + H2O <=> 2-Hydroxy-2,4-pentadienoate + Fumarate (R06789, EC 3.7.1.14). Catalysed by 2-hydroxy-6-oxonona-2,4-dienedioate hydrolase: RORB6_04285.
Step 7: 2-Hydroxy-2,4-pentadienoate => 4-Hydroxy-2-oxopentanoate. 2-Hydroxy-2,4-pentadienoate + H2O <=> 4-Hydroxy-2-oxopentanoate (R02601, EC 4.2.1.80). Catalysed by 2-keto-4-pentenoate hydratase: mhpD (RORB6_04290).
Step 8: 4-Hydroxy-2-oxopentanoate => Acetaldehyde. Acetaldehyde + Pyruvate <=> 4-Hydroxy-2-oxopentanoate (R00750, EC 4.1.3.39). Catalysed by 4-hydroxy 2-oxovalerate aldolase: RORB6_04300.
Step 9: Acetaldehyde <=> Acetyl-CoA. Acetaldehyde + CoA + NAD+ <=> Acetyl-CoA + NADH + H+ (R00228, EC 1.2.1.10). Catalysed by acetaldehyde dehydrogenase: RORB6_04295.

Further reactions
- 3-(2,3-Dihydroxyphenyl)propanoate => 2-Hydroxy-6-oxonona-2,4-diene-1,9-dioate. 3-(2,3-Dihydroxyphenyl)propanoate + Oxygen <=> 2-Hydroxy-6-oxonona-2,4-diene-1,9-dioate (R04376, EC 1.13.11.16). Catalysed by 2,3-dihydroxyphenylpropionate 1,2-dioxygenase: RORB6_04280.
- 2-Hydroxy-6-oxonona-2,4-diene-1,9-dioate => Succinate + 2-Hydroxy-2,4-pentadienoate. 2-Hydroxy-2,4-pentadienoate + Succinate <=> 2-Hydroxy-6-oxonona-2,4-diene-1,9-dioate + H2O (R02603, EC 3.7.1.14). Catalysed by 2-hydroxy-6-oxonona-2,4-dienedioate hydrolase: RORB6_04285.
- 3-(3-Hydroxyphenyl)propanoic acid => 3-(2,3-Dihydroxyphenyl)propanoate. 3-(3-Hydroxyphenyl)propanoic acid + Oxygen + NADH + H+ <=> 3-(2,3-Dihydroxyphenyl)propanoate + H2O + NAD+ (R06786, EC 1.14.13.127). Catalysed by 3-(3-hydroxy-phenyl)propionate hydroxylase: mhpA.
- Phenylpropanoate => cis-3-(Carboxy-ethyl)-3,5-cyclo-hexadiene-1,2-diol. Phenylpropanoate + Oxygen + NADH + H+ <=> cis-3-(Carboxy-ethyl)-3,5-cyclo-hexadiene-1,2-diol + NAD+ (R06782, EC 1.14.12.19). Catalysed by 3-phenylpropionate/trans-cinnamate dioxygenase ferredoxin reductase component: RORB6_22680.
- Phenylacetyl-CoA => Phenylacetic acid. Phenylacetyl-CoA + H2O <=> Phenylacetic acid + CoA (R09840, EC 3.1.2.-). Catalysed by acyl-CoA thioesterase: RORB6_07505.
- Phenyllactate <=> Phenylpyruvate. Phenyllactate + NAD+ <=> Phenylpyruvate + NADH + H+ (R01370, EC 1.1.1.237). Catalysed by hydroxycarboxylate dehydrogenase B: RORB6_04420.
- Phenylpyruvate <=> L-Phenylalanine. L-Phenylalanine + 2-Oxoglutarate <=> Phenylpyruvate + L-Glutamate (R00694, EC 2.6.1.1, 2.6.1.57, 2.6.1.9). Catalysed by aspartate aminotransferase: RORB6_10355; histidinol-phosphate aminotransferase: RORB6_02205; aromatic-amino-acid transaminase: RORB6_12690, RORB6_17260.
- D-Phenylalanine => Phenylpyruvate. D-Phenylalanine + H2O + Quinone <=> Phenylpyruvate + Ammonia + Hydroquinone (R01374, EC 1.4.5.1). Catalysed by D-amino-acid dehydrogenase: RORB6_03235, RORB6_04080.
- Phenylacetaldehyde <=> Phenylacetic acid. Phenylacetaldehyde + NAD+ + H2O <=> Phenylacetic acid + NADH + H+ (R02536, EC 1.2.1.39). Catalysed by phenylacetaldehyde dehydrogenase: RORB6_07580, RORB6_12380.
- 2-Phenylacetamide => Phenylacetic acid. 2-Phenylacetamide + H2O <=> Phenylacetic acid + Ammonia (R02540, EC 3.5.1.4). Catalysed by amidase: RORB6_12225, RORB6_23130.
- L-Phenylalanine => N-Acetyl-L-phenylalanine. Acetyl-CoA + L-Phenylalanine <=> CoA + N-Acetyl-L-phenylalanine (R00693, EC 2.3.1.53). Catalysed by L-phenylalanine/L-methionine N-acetyltransferase: RORB6_20410.
- L-Phenylalanine => 2-Phenylacetamide. L-Phenylalanine + Oxygen <=> 2-Phenylacetamide + CO2 (R00698, EC 1.11.1.21). Catalysed by catalase-peroxidase: RORB6_06525.
- Phenethylamine <=> Phenylacetaldehyde. Phenethylamine + Oxygen + H2O <=> Phenylacetaldehyde + Ammonia + Hydrogen peroxide (R02613, EC 1.4.3.21). Catalysed by primary-amine oxidase: tynA (RORB6_07560).
- Phenyllactate <=> Phenylpyruvate. Phenyllactate + NADP+ <=> Phenylpyruvate + NADPH + H+ (R01371, EC 1.1.1.237). Catalysed by hydroxycarboxylate dehydrogenase B: RORB6_04420.

Modules complete in this genome
- Trans-cinnamate degradation, trans-cinnamate => acetyl-CoA (M00545)
- Phenylacetate degradation, phenylaxetate => acetyl-CoA/succinyl-CoA (M00878)
